One subsystem of AAA027J17Balanced (celawson87/reverseEcology), a genome-scale metabolic model of an organism or community that the file does not name: 4 reactions and 3 genes.

1. (1S,2R)-1-C-(indol-3-yl)glycerol 3-phosphate, EC 4.1.2.8, 4.2.1.20
   Indoleglycerol phosphate <=> Glyceraldehyde3-phosphate + indol  (cytoplasm)
   Genes: kb|g.236159.CDS.300 and kb|g.236159.CDS.301

2. L-Serine hydro-lyase (adding indoleglycerol-phosphate), EC 4.2.1.20
   indol + L-Serine => H2O + L-Tryptophan  (cytoplasm)
   Genes: kb|g.236159.CDS.300 and kb|g.236159.CDS.301

3. L-Serine hydro-lyase (adding indoleglycerol-phosphate), EC 4.2.1.20
   Indoleglycerol phosphate + L-Serine => H2O + Glyceraldehyde3-phosphate + L-Tryptophan  (cytoplasm)
   Genes: kb|g.236159.CDS.300 and kb|g.236159.CDS.301

4. N-(5-Phospho-D-ribosyl)anthranilate:pyrophosphate, EC 2.4.2.18
   PPi + N-5-phosphoribosyl-anthranilate => PRPP + Anthranilate  (cytoplasm)
   Genes: kb|g.236159.CDS.202

Subsystem: Auxin biosynthesis|Tryptophan synthesis